Pathway: Metabolic pathways - Parasphingorhabdus cellanae (part 7 of 7)
KEGG pathway parj01100
Organism: Parasphingorhabdus cellanae (Prokaryotes > Bacteria > Alphaproteobacteria > Parasphingorhabdus)
The steps and any description are KEGG's general ones. This genome's genes are matched to them by orthology.
Only part of this genome's gene assignments is listed here.

[Further reactions]
  N1-[(S)-3-amino-3-carboxypropyl]agmatine <=> N1-(3-Aminopropyl)agmatine. N1-[(S)-3-amino-3-carboxypropyl]agmatine <=> N1-(3-Aminopropyl)agmatine + CO2 (R13284, EC 4.1.1.127). Catalysed by carboxyaminopropylagmatine decarboxylase: J4G78_01450.
  5-Hydroxy-L-tryptophan <=> 5-Hydroxy-N-formylkynurenine. 5-Hydroxy-L-tryptophan + Oxygen <=> 5-Hydroxy-N-formylkynurenine (R02702, EC 1.13.11.52). Catalysed by indoleamine 2,3-dioxygenase: J4G78_13540.
  L-Noradrenaline <=> 3,4-Dihydroxymandelaldehyde. L-Noradrenaline + H2O + Oxygen <=> 3,4-Dihydroxymandelaldehyde + Ammonia + Hydrogen peroxide (R02532, EC 1.4.3.4). Catalysed by monoamine oxidase: J4G78_03125, J4G78_13200.
  3,4-Dihydroxymandelaldehyde <=> L-Adrenaline. L-Adrenaline + H2O + Oxygen <=> 3,4-Dihydroxymandelaldehyde + Methylamine + Hydrogen peroxide (R02919, EC 1.4.3.4). Catalysed by monoamine oxidase: J4G78_03125, J4G78_13200.
  L-Metanephrine <=> 3-Methoxy-4-hydroxyphenylglycolaldehyde. L-Metanephrine + H2O + Oxygen <=> 3-Methoxy-4-hydroxyphenylglycolaldehyde + Hydrogen peroxide + Methylamine (R04894, EC 1.4.3.4). Catalysed by monoamine oxidase: J4G78_03125, J4G78_13200.
  3,4-Dihydroxymandelaldehyde <=> 3,4-Dihydroxyphenylethyleneglycol. 3,4-Dihydroxyphenylethyleneglycol + NAD+ <=> 3,4-Dihydroxymandelaldehyde + NADH + H+ (R04880, EC 1.1.1.1). Catalysed by S-(hydroxymethyl)glutathione dehydrogenase / alcohol dehydrogenase: J4G78_05110, J4G78_17065.
  L-Normetanephrine <=> 3-Methoxy-4-hydroxyphenylglycolaldehyde. L-Normetanephrine + H2O + Oxygen <=> 3-Methoxy-4-hydroxyphenylglycolaldehyde + Ammonia + Hydrogen peroxide (R04893, EC 1.4.3.4). Catalysed by monoamine oxidase: J4G78_03125, J4G78_13200.
  N-Methylhydantoin <=> N-Carbamoylsarcosine. ATP + N-Methylhydantoin + 2 H2O <=> ADP + Orthophosphate + N-Carbamoylsarcosine (R03187, EC 3.5.2.14). Catalysed by N-methylhydantoinase A: J4G78_12875; N-methylhydantoinase B: J4G78_12870.
  L-Glutamate 5-semialdehyde <=> L-Glutamate. L-Glutamate 5-semialdehyde + NAD+ + H2O <=> L-Glutamate + NADH + H+ (R00245, EC 1.2.1.88). Catalysed by RHH-type transcriptional regulator, proline utilization regulon repressor / proline dehydrogenase / delta 1-pyrroline-5-carboxylate dehydrogenase: putA.
  3'-Phosphoadenylyl sulfate <=> Adenylyl sulfate. 3'-Phosphoadenylyl sulfate + H2O <=> Adenylyl sulfate + Orthophosphate (R00508, EC 3.1.3.7). Catalysed by 3'(2'), 5'-bisphosphate nucleotidase: J4G78_17180.
  Lactose <=> alpha-D-Glucose + D-Galactose. Lactose + H2O <=> alpha-D-Glucose + D-Galactose (R01678, EC 3.2.1.23). Catalysed by beta-galactosidase: J4G78_05860.
  Raffinose <=> Sucrose. Raffinose + H2O <=> D-Galactose + Sucrose (R01103, EC 3.2.1.22). Catalysed by alpha-galactosidase: J4G78_11900.
  Melibiose <=> D-Glucose. Melibiose + H2O <=> D-Galactose + D-Glucose (R01101, EC 3.2.1.22). Catalysed by alpha-galactosidase: J4G78_11900.
  D-Gal alpha 1->6D-Gal alpha 1->6D-Glucose <=> D-Galactose. D-Gal alpha 1->6D-Gal alpha 1->6D-Glucose + H2O <=> D-Galactose + Melibiose (R05549, EC 3.2.1.22). Catalysed by alpha-galactosidase: J4G78_11900.
  Raffinose <=> Stachyose. Stachyose + H2O <=> Raffinose + D-Galactose (R03634, EC 3.2.1.22). Catalysed by alpha-galactosidase: J4G78_11900.
  sn-Glycerol 3-phosphate <=> Glycerone phosphate. sn-Glycerol 3-phosphate + NAD+ <=> Glycerone phosphate + NADH + H+ (R00842, EC 1.1.1.94). Catalysed by glycerol-3-phosphate dehydrogenase (NAD(P)+): J4G78_09255, J4G78_17990.
  sn-Glycerol 3-phosphate <=> Glycerone phosphate. sn-Glycerol 3-phosphate + NADP+ <=> Glycerone phosphate + NADPH + H+ (R00844, EC 1.1.1.94). Catalysed by glycerol-3-phosphate dehydrogenase (NAD(P)+): J4G78_09255, J4G78_17990.
  sn-Glycerol 3-phosphate <=> Glycerol. ATP + Glycerol <=> ADP + sn-Glycerol 3-phosphate (R00847, EC 2.7.1.30). Catalysed by glycerol kinase: glpK (J4G78_02655).
  sn-Glycerol 3-phosphate <=> Glycerone phosphate. sn-Glycerol 3-phosphate + FAD <=> Glycerone phosphate + FADH2 (R00848, EC 1.1.5.3). Catalysed by glycerol-3-phosphate dehydrogenase: glpD (J4G78_02645).
  sn-Glycerol 3-phosphate <=> 1-Acyl-sn-glycerol 3-phosphate. Acyl phosphate + sn-Glycerol 3-phosphate <=> 1-Acyl-sn-glycerol 3-phosphate + Orthophosphate (R12241, EC 2.3.1.275). Catalysed by acyl phosphate:glycerol-3-phosphate acyltransferase: plsY (J4G78_01400).
  1-Organyl-2-lyso-sn-glycero-3-phosphocholine <=> 1-Radyl-2-acyl-sn-glycero-3-phosphocholine. 1-Radyl-2-acyl-sn-glycero-3-phosphocholine + H2O <=> 1-Organyl-2-lyso-sn-glycero-3-phosphocholine + Carboxylate (R07387, EC 3.1.1.4). Catalysed by TAG lipase / steryl ester hydrolase / phospholipase A2 / LPA acyltransferase: J4G78_17975.
  1,2-Diacyl-sn-glycerol <=> Phosphatidate. ATP + 1,2-Diacyl-sn-glycerol <=> ADP + Phosphatidate (R02240, EC 2.7.1.107). Catalysed by diacylglycerol kinase (ATP): J4G78_10675.
  cis-4-Hydroxy-D-proline <=> 1-Pyrroline-4-hydroxy-2-carboxylate. cis-4-Hydroxy-D-proline + Oxygen <=> 1-Pyrroline-4-hydroxy-2-carboxylate + Hydrogen peroxide (R04221, EC 1.4.3.3). Catalysed by D-amino-acid oxidase: J4G78_02890.
  Phytic acid <=> D-myo-Inositol 1,2,4,5,6-pentakisphosphate. Phytic acid + H2O <=> D-myo-Inositol 1,2,4,5,6-pentakisphosphate + Orthophosphate (R03371, EC 3.1.3.8). Catalysed by 3-phytase: J4G78_10575.
  Lactosylceramide <=> Globotriaosylceramide. H2O + Globotriaosylceramide <=> D-Galactose + Lactosylceramide (R05961, EC 3.2.1.22). Catalysed by alpha-galactosidase: J4G78_11900.
  CDP-diacylglycerol <=> Phosphatidylglycerophosphate. CDP-diacylglycerol + sn-Glycerol 3-phosphate <=> CMP + Phosphatidylglycerophosphate (R01801, EC 2.7.8.5). Catalysed by CDP-diacylglycerol---glycerol-3-phosphate 3-phosphatidyltransferase: pgsA (J4G78_02870).
  Cardiolipin <=> Phosphatidylglycerol. 2 Phosphatidylglycerol <=> Cardiolipin + Glycerol (R07390, EC 2.7.8.-). Catalysed by cardiolipin synthase A/B: J4G78_05470.
  D-Glucose 6-phosphate <=> D-Glucose. ATP + D-Glucose <=> ADP + D-Glucose 6-phosphate (R00299, EC 2.7.1.2). Catalysed by glucokinase: J4G78_13420.
  D-Glucose 6-phosphate <=> D-Fructose 6-phosphate (R00771, EC 5.3.1.9). Catalysed by glucose-6-phosphate isomerase: pgi.
  D-Ornithine <=> 5-Amino-2-oxopentanoic acid. D-Ornithine + H2O + Oxygen <=> 5-Amino-2-oxopentanoic acid + Ammonia + Hydrogen peroxide (R02457, EC 1.4.3.3). Catalysed by D-amino-acid oxidase: J4G78_02890.
  Lactosylceramide <=> Glucosylceramide. Lactosylceramide + H2O <=> Glucosylceramide + D-Galactose (R03355, EC 3.2.1.23). Catalysed by beta-galactosidase: J4G78_05860.
  Glutathione <=> Cys-Gly. Glutathione + H2O <=> Cys-Gly + L-Glutamate (R00494, EC 3.4.19.13). Catalysed by gamma-glutamyltranspeptidase / glutathione hydrolase: ggt (J4G78_06225), J4G78_17095.
  Cys-Gly <=> Glycine + L-Cysteine. Cys-Gly + H2O <=> L-Cysteine + Glycine (R00899, EC 3.4.11.1, 3.4.11.2). Catalysed by leucyl aminopeptidase: J4G78_04440, J4G78_05210, J4G78_13930; aminopeptidase N: pepN (J4G78_08350).
  Glutathione <=> (5-L-Glutamyl)-L-amino acid. Glutathione + L-Amino acid <=> Cys-Gly + (5-L-Glutamyl)-L-amino acid (R01262, EC 2.3.2.2). Catalysed by gamma-glutamyltranspeptidase / glutathione hydrolase: ggt, J4G78_17095.
  Glutathione <=> R-S-Glutathione. RX + Glutathione <=> Halide + R-S-Glutathione (R03522, EC 2.5.1.18). Catalysed by glutathione S-transferase: J4G78_04230, J4G78_06060, J4G78_06110, J4G78_06195, J4G78_06205, J4G78_06675, J4G78_07285, J4G78_07305, J4G78_08395, J4G78_10130, J4G78_10270, J4G78_10585, J4G78_10930, J4G78_15315, J4G78_17310.
  R-S-Glutathione <=> R-S-Cysteinylglycine. R-S-Glutathione + H2O <=> R-S-Cysteinylglycine + L-Glutamate (R03916, EC 2.3.2.2). Catalysed by gamma-glutamyltranspeptidase / glutathione hydrolase: ggt, J4G78_17095.
  R-S-Cysteinylglycine <=> S-Substituted L-cysteine. R-S-Cysteinylglycine + H2O <=> S-Substituted L-cysteine + Glycine (R04951, EC 3.4.11.1, 3.4.11.2). Catalysed by leucyl aminopeptidase: J4G78_04440, J4G78_05210, J4G78_13930; aminopeptidase N: pepN.
  Glutathione disulfide <=> Glutathione. 2 Glutathione + NADP+ <=> Glutathione disulfide + NADPH + H+ (R00115, EC 1.8.1.7). Catalysed by glutathione reductase (NADPH): gor (J4G78_01360).
  Glutathione disulfide <=> Glutathione. Hydrogen peroxide + 2 Glutathione <=> Glutathione disulfide + 2 H2O (R00274, EC 1.11.1.9). Catalysed by glutathione peroxidase: J4G78_00380.
  Glutathione disulfide <=> Glutathione. 2 Glutathione + ROOH <=> Glutathione disulfide + H2O + ROH (R12578, EC 1.11.1.27). Catalysed by glutaredoxin/glutathione-dependent peroxiredoxin: J4G78_01535.
  Nitroalkane <=> Nitrite. Ethylnitronate + Oxygen + Reduced FMN <=> Acetaldehyde + Nitrite + FMN + H2O (R00025, EC 1.13.12.16). Catalysed by nitronate monooxygenase: J4G78_01900.
  Peptide <=> L-Proline. Peptide + H2O <=> L-Proline + Peptide (R00135, EC 3.4.11.5). Catalysed by proline iminopeptidase: J4G78_15080.
  4-Hydroxy-2-oxoglutarate <=> Glyoxylate. 4-Hydroxy-2-oxoglutarate <=> Pyruvate + Glyoxylate (R00470, EC 4.1.3.42). Catalysed by 2-dehydro-3-deoxyphosphogluconate aldolase / (4S)-4-hydroxy-2-oxoglutarate aldolase: eda, J4G78_13425.
  L-Asparagine <=> L-Aspartate. L-Asparagine + H2O <=> L-Aspartate + Ammonia (R00485, EC 3.5.1.1). Catalysed by L-asparaginase: J4G78_12405; L-asparaginase / beta-aspartyl-peptidase: J4G78_16760.
  Nitrile <=> Ammonia. Nitrile + 2 H2O <=> Carboxylate + Ammonia (R00540, EC 3.5.5.1). Catalysed by nitrilase: J4G78_01470, J4G78_09875.
  L-Asparagine <=> L-Aspartate. ATP + L-Aspartate + L-Glutamine + H2O <=> AMP + Diphosphate + L-Asparagine + L-Glutamate (R00578, EC 6.3.5.4). Catalysed by asparagine synthase (glutamine-hydrolysing): J4G78_02250.
  ITP <=> IMP. ITP + H2O <=> IMP + Diphosphate (R00720, EC 3.6.1.66). Catalysed by XTP/dITP diphosphohydrolase: rdgB; nucleoside triphosphate diphosphatase: mazG.
  ITP <=> IDP. ATP + IDP <=> ADP + ITP (R00722, EC 2.7.4.6). Catalysed by nucleoside-diphosphate kinase: ndk.
  Ethanol <=> Acetaldehyde. Ethanol + NAD+ <=> Acetaldehyde + NADH + H+ (R00754, EC 1.1.1.1). Catalysed by S-(hydroxymethyl)glutathione dehydrogenase / alcohol dehydrogenase: J4G78_05110, J4G78_17065.
  ADP-ribose <=> D-Ribose 5-phosphate. ADP-ribose + H2O <=> AMP + D-Ribose 5-phosphate (R01054, EC 3.6.1.13, 3.6.1.-). Catalysed by ADP-ribose diphosphatase: J4G78_04525.
  O-Acetyl-L-homoserine <=> L-Homocysteine. O-Acetyl-L-homoserine + Hydrogen sulfide <=> L-Homocysteine + Acetate (R01287, EC 2.5.1.49). Catalysed by O-acetylhomoserine (thiol)-lyase: J4G78_06360.
  Acyl-[acyl-carrier protein] <=> trans-2,3-Dehydroacyl-[acyl-carrier protein]. Acyl-[acyl-carrier protein] + NADP+ <=> trans-2,3-Dehydroacyl-[acyl-carrier protein] + NADPH + H+ (R01404, EC 1.3.1.10). Catalysed by enoyl-[acyl-carrier protein] reductase I: fabI.
  Cob(I)alamin <=> Cobamide coenzyme. ATP + Cob(I)alamin <=> Triphosphate + Cobamide coenzyme (R01492, EC 2.5.1.17). Catalysed by cob(I)alamin adenosyltransferase: J4G78_14160; cob(I)alamin adenosyltransferase: cobO.
  Deoxycytidine <=> dCMP. dCMP + H2O <=> Deoxycytidine + Orthophosphate (R01664, EC 3.1.3.5). Catalysed by 5'/3'-nucleotidase: surE.
  Pyridoxal <=> Pyridoxamine. Pyridoxamine + H2O + Oxygen <=> Pyridoxal + Ammonia + Hydrogen peroxide (R01710, EC 1.4.3.5). Catalysed by pyridoxamine 5'-phosphate oxidase: J4G78_00935, pdxH.
  Pyridoxal <=> Pyridoxine. Pyridoxine + Oxygen <=> Pyridoxal + Hydrogen peroxide (R01711, EC 1.4.3.5). Catalysed by pyridoxamine 5'-phosphate oxidase: J4G78_00935, pdxH.
  (R)-S-Lactoylglutathione <=> (R)-Lactate. (R)-S-Lactoylglutathione + H2O <=> Glutathione + (R)-Lactate (R01736, EC 3.1.2.6). Catalysed by hydroxyacylglutathione hydrolase: gloB (J4G78_06240), J4G78_06395.
  O-Acetyl-L-homoserine <=> L-Homoserine. Acetyl-CoA + L-Homoserine <=> CoA + O-Acetyl-L-homoserine (R01776, EC 2.3.1.31). Catalysed by homoserine O-acetyltransferase/O-succinyltransferase: J4G78_11180.
  O-Acetyl-L-homoserine <=> L-Homocysteine. O-Acetyl-L-homoserine + Thiosulfate + Thioredoxin + H+ <=> L-Homocysteine + Sulfite + Thioredoxin disulfide + Acetate (R02026). Catalysed by O-acetylhomoserine (thiol)-lyase: J4G78_06360.
  N-Methylhistamine <=> Methylimidazole acetaldehyde. N-Methylhistamine + H2O + Oxygen <=> Methylimidazole acetaldehyde + Ammonia + Hydrogen peroxide (R04674, EC 1.4.3.4). Catalysed by monoamine oxidase: J4G78_03125, J4G78_13200.
  Arachidonate <=> Phosphatidylcholine. Phosphatidylcholine + H2O <=> 1-Acyl-sn-glycero-3-phosphocholine + Arachidonate (R01317, EC 3.1.1.4). Catalysed by TAG lipase / steryl ester hydrolase / phospholipase A2 / LPA acyltransferase: J4G78_17975.
  Nicotinamide-beta-riboside <=> Nicotinamide D-ribonucleotide. Nicotinamide D-ribonucleotide + H2O <=> Nicotinamide-beta-riboside + Orthophosphate (R02323, EC 3.1.3.5). Catalysed by 5'/3'-nucleotidase: surE.
  Nicotinamide D-ribonucleotide <=> NAD+. NAD+ + H2O <=> AMP + Nicotinamide D-ribonucleotide (R00103, EC 3.6.1.22, 3.6.1.9). Catalysed by NAD+ diphosphatase: nudC; nucleoside triphosphate diphosphatase: mazG.
  Nicotinamide D-ribonucleotide <=> NAD+. ATP + Nicotinamide D-ribonucleotide <=> Diphosphate + NAD+ (R00137, EC 2.7.7.18). Catalysed by nicotinate-nucleotide adenylyltransferase: J4G78_10210.
  Nicotinamide D-ribonucleotide <=> Nicotinate D-ribonucleotide. Nicotinamide D-ribonucleotide + H2O <=> Nicotinate D-ribonucleotide + Ammonia (R02322, EC 3.5.1.42). Catalysed by nicotinamide-nucleotide amidase: J4G78_00965.
  Deoxyuridine <=> dUMP. ATP + Deoxyuridine <=> ADP + dUMP (R02099, EC 2.7.1.21). Catalysed by thymidine kinase: J4G78_03505.
  Deoxyuridine <=> dUMP. dUMP + H2O <=> Deoxyuridine + Orthophosphate (R02102, EC 3.1.3.5). Catalysed by 5'/3'-nucleotidase: surE.
  (R)-S-Lactoylglutathione <=> Methylglyoxal. (R)-S-Lactoylglutathione <=> Glutathione + Methylglyoxal (R02530, EC 4.4.1.5). Catalysed by lactoylglutathione lyase: J4G78_06250.
  beta-D-Fructose 6-phosphate <=> alpha-D-Glucose 6-phosphate. alpha-D-Glucose 6-phosphate <=> beta-D-Fructose 6-phosphate (R02740, EC 5.3.1.9). Catalysed by glucose-6-phosphate isomerase: pgi.
  3-Oxoacyl-[acyl-carrier protein] <=> (3R)-3-Hydroxyacyl-[acyl-carrier protein]. (3R)-3-Hydroxyacyl-[acyl-carrier protein] + NADP+ <=> 3-Oxoacyl-[acyl-carrier protein] + NADPH + H+ (R02767, EC 1.1.1.100). Catalysed by 3-oxoacyl-[acyl-carrier protein] reductase: fabG, J4G78_03400, J4G78_06965, J4G78_09030, J4G78_09610, J4G78_09865, J4G78_09910, J4G78_12845.
  (3R)-3-Hydroxyacyl-[acyl-carrier protein] <=> trans-2,3-Dehydroacyl-[acyl-carrier protein]. (3R)-3-Hydroxyacyl-[acyl-carrier protein] <=> trans-2,3-Dehydroacyl-[acyl-carrier protein] + H2O (R10208, EC 4.2.1.59). Catalysed by 3-hydroxyacyl-[acyl-carrier-protein] dehydratase: fabZ.
  UDP-N-acetylmuramoyl-L-alanine <=> UDP-N-acetylmuramoyl-L-alanyl-D-glutamate. ATP + UDP-N-acetylmuramoyl-L-alanine + D-Glutamate <=> ADP + Orthophosphate + UDP-N-acetylmuramoyl-L-alanyl-D-glutamate (R02783, EC 6.3.2.9). Catalysed by UDP-N-acetylmuramoylalanine--D-glutamate ligase: murD (J4G78_15380).
  UDP-N-acetylmuramoyl-L-alanyl-gamma-D-glutamyl-L-lysine <=> UDPMurNAc(oyl-L-Ala-D-gamma-Glu-L-Lys-D-Ala-D-Ala). ATP + UDP-N-acetylmuramoyl-L-alanyl-gamma-D-glutamyl-L-lysine + D-Alanyl-D-alanine <=> ADP + Orthophosphate + UDPMurNAc(oyl-L-Ala-D-gamma-Glu-L-Lys-D-Ala-D-Ala) (R04573, EC 6.3.2.10). Catalysed by UDP-N-acetylmuramoyl-tripeptide--D-alanyl-D-alanine ligase: murF.
  MurAc(oyl-L-Ala-D-gamma-Glu-L-Lys-D-Ala-D-Ala)-diphospho-undecaprenol <=> Undecaprenyl-diphospho-N-acetylmuramoyl-(N-acetylglucosamine)-L-alanyl-gamma-D-glutamyl-L-lysyl-D-alanyl-D-alanine. MurAc(oyl-L-Ala-D-gamma-Glu-L-Lys-D-Ala-D-Ala)-diphospho-undecaprenol + UDP-N-acetyl-alpha-D-glucosamine <=> Undecaprenyl-diphospho-N-acetylmuramoyl-(N-acetylglucosamine)-L-alanyl-gamma-D-glutamyl-L-lysyl-D-alanyl-D-alanine + UDP (R05662, EC 2.4.1.227). Catalysed by UDP-N-acetylglucosamine--N-acetylmuramyl-(pentapeptide) pyrophosphoryl-undecaprenol N-acetylglucosamine transferase: murG.
  XTP <=> Xanthosine 5'-phosphate. XTP + H2O <=> Xanthosine 5'-phosphate + Diphosphate (R02720, EC 3.6.1.66). Catalysed by XTP/dITP diphosphohydrolase: rdgB.
  5-Hydroxyindoleacetaldehyde <=> Serotonin. Serotonin + H2O + Oxygen <=> 5-Hydroxyindoleacetaldehyde + Ammonia + Hydrogen peroxide (R02908, EC 1.4.3.4). Catalysed by monoamine oxidase: J4G78_03125, J4G78_13200.
  Pantetheine <=> Pantetheine 4'-phosphate. ATP + Pantetheine <=> ADP + Pantetheine 4'-phosphate (R02971, EC 2.7.1.33). Catalysed by type III pantothenate kinase: J4G78_00200.
  UDP-N-acetylmuramoyl-L-alanine <=> UDP-N-acetylmuramate. ATP + UDP-N-acetylmuramate + L-Alanine <=> ADP + Orthophosphate + UDP-N-acetylmuramoyl-L-alanine (R03193, EC 6.3.2.8). Catalysed by UDP-N-acetylmuramate--alanine ligase: J4G78_05655, J4G78_15395.
  2-Carboxy-2,5-dihydro-5-oxofuran-2-acetate <=> 2-Oxo-2,3-dihydrofuran-5-acetate. 2-Carboxy-2,5-dihydro-5-oxofuran-2-acetate <=> 2-Oxo-2,3-dihydrofuran-5-acetate + CO2 (R03470, EC 4.1.1.44). Catalysed by 4-carboxymuconolactone decarboxylase: J4G78_05665, J4G78_06995.
  3'-AMP <=> Adenosine. 3'-AMP + H2O <=> Adenosine + Orthophosphate (R01562, EC 3.1.3.6). Catalysed by 5'/3'-nucleotidase: surE.
  3'-UMP <=> Uridine. 3'-UMP + H2O <=> Uridine + Orthophosphate (R01877, EC 3.1.3.6). Catalysed by 5'/3'-nucleotidase: surE.
  Carbamate <=> Carbamoyl phosphate. ATP + Carbamate <=> ADP + Carbamoyl phosphate (R01395, EC 6.3.5.5). Catalysed by carbamoyl-phosphate synthase large subunit: carB; carbamoyl-phosphate synthase small subunit: carA.
  D-Allose 6-phosphate <=> D-Allulose 6-phosphate (R09030, EC 5.3.1.6). Catalysed by ribose 5-phosphate isomerase B: rpiB.
  L-Selenocysteine <=> L-Alanine + Hydrogen selenide. L-Selenocysteine + Reduced acceptor <=> Hydrogen selenide + L-Alanine + Acceptor (R03599, EC 4.4.1.16). Catalysed by cysteine desulfurase / selenocysteine lyase: J4G78_10470.
  Linoleate <=> Phosphatidylcholine. Phosphatidylcholine + H2O <=> 1-Acyl-sn-glycero-3-phosphocholine + Linoleate (R07064, EC 3.1.1.4). Catalysed by TAG lipase / steryl ester hydrolase / phospholipase A2 / LPA acyltransferase: J4G78_17975.
  Aminoacetone <=> Methylglyoxal. Aminoacetone + H2O + Oxygen <=> Methylglyoxal + Ammonia + Hydrogen peroxide (R02529, EC 1.4.3.4). Catalysed by monoamine oxidase: J4G78_03125, J4G78_13200.
  Phylloquinone <=> Phylloquinol. Phylloquinone + NADH + H+ <=> Phylloquinol + NAD+ (R03816, EC 1.6.5.2). Catalysed by NAD(P)H dehydrogenase (quinone): wrbA.
  Glutaminyl-tRNA <=> L-Glutamyl-tRNA(Gln). Glutaminyl-tRNA + L-Glutamate + Orthophosphate + ADP <=> L-Glutamyl-tRNA(Gln) + L-Glutamine + ATP + H2O (R03905, EC 6.3.5.7). Catalysed by aspartyl-tRNA(Asn)/glutamyl-tRNA(Gln) amidotransferase subunit A: gatA (J4G78_01790); aspartyl-tRNA(Asn)/glutamyl-tRNA(Gln) amidotransferase subunit B: gatB (J4G78_01785); aspartyl-tRNA(Asn)/glutamyl-tRNA(Gln) amidotransferase subunit C: gatC (J4G78_01795).
  3'-CMP <=> Cytidine. 3'-CMP + H2O <=> Cytidine + Orthophosphate (R02370, EC 3.1.3.6). Catalysed by 5'/3'-nucleotidase: surE.
  3-Hydroxyisovaleryl-CoA <=> 3-Methylcrotonyl-CoA. 3-Hydroxyisovaleryl-CoA <=> 3-Methylcrotonyl-CoA + H2O (R04137, EC 4.2.1.17). Catalysed by enoyl-CoA hydratase: J4G78_15530; 3-hydroxyacyl-CoA dehydrogenase / enoyl-CoA hydratase / 3-hydroxybutyryl-CoA epimerase: J4G78_10625.
  alpha-D-Galactosyl-(1->4)-beta-D-galactosyl-(1->4)-beta-D-glucosyl-(1<->1)-ceramide <=> Lactosylceramide. alpha-D-Galactosyl-(1->4)-beta-D-galactosyl-(1->4)-beta-D-glucosyl-(1<->1)-ceramide + H2O <=> D-Galactose + Lactosylceramide (R03618, EC 3.2.1.22). Catalysed by alpha-galactosidase: J4G78_11900.
  (2S,3S)-3-Hydroxy-2-methylbutanoyl-CoA <=> 2-Methylacetoacetyl-CoA. (2S,3S)-3-Hydroxy-2-methylbutanoyl-CoA + NAD+ <=> 2-Methylacetoacetyl-CoA + NADH + H+ (R04203, EC 1.1.1.35). Catalysed by 3-hydroxyacyl-CoA dehydrogenase / enoyl-CoA hydratase / 3-hydroxybutyryl-CoA epimerase: J4G78_10625.
  (2S,3S)-3-Hydroxy-2-methylbutanoyl-CoA <=> 2-Methylbut-2-enoyl-CoA. (2S,3S)-3-Hydroxy-2-methylbutanoyl-CoA <=> 2-Methylbut-2-enoyl-CoA + H2O (R04204, EC 4.2.1.17). Catalysed by enoyl-CoA hydratase: J4G78_15530; 3-hydroxyacyl-CoA dehydrogenase / enoyl-CoA hydratase / 3-hydroxybutyryl-CoA epimerase: J4G78_10625.
  2-Methylbut-2-enoyl-CoA <=> (S)-2-Methylbutanoyl-CoA. (S)-2-Methylbutanoyl-CoA + Acceptor <=> 2-Methylbut-2-enoyl-CoA + Reduced acceptor (R03172, EC 1.3.8.7). Catalysed by acyl-CoA dehydrogenase: J4G78_01950, J4G78_05090, J4G78_05105, J4G78_08960, J4G78_09505, J4G78_09855, J4G78_13330, J4G78_17080.
  4-Hydroxyphenylethanol <=> 4-Hydroxyphenylacetaldehyde. 4-Hydroxyphenylethanol + NAD+ <=> 4-Hydroxyphenylacetaldehyde + NADH + H+ (R04304, EC 1.1.1.90). Catalysed by aryl-alcohol dehydrogenase: J4G78_07825.
  Cortolone <=> Tetrahydrocortisone. Cortolone + NAD+ <=> Tetrahydrocortisone + NADH + H+ (R04831, EC 1.1.1.53). Catalysed by 3alpha(or 20beta)-hydroxysteroid dehydrogenase: J4G78_10345.
  Cortol <=> Urocortisol. Cortol + NAD+ <=> Urocortisol + NADH + H+ (R04834, EC 1.1.1.53). Catalysed by 3alpha(or 20beta)-hydroxysteroid dehydrogenase: J4G78_10345.
  Pregnanediol <=> Pregnanolone. Pregnanediol + NAD+ <=> Pregnanolone + NADH + H+ (R04847, EC 1.1.1.53). Catalysed by 3alpha(or 20beta)-hydroxysteroid dehydrogenase: J4G78_10345.
  3-(3-Hydroxyphenyl)propanoic acid <=> 3-(2,3-Dihydroxyphenyl)propanoate. 3-(3-Hydroxyphenyl)propanoic acid + Oxygen + NADH + H+ <=> 3-(2,3-Dihydroxyphenyl)propanoate + H2O + NAD+ (R06786, EC 1.14.13.127). Catalysed by 3-(3-hydroxy-phenyl)propionate hydroxylase: J4G78_07935, J4G78_16930.
  Phenylpropanoate <=> cis-3-(Carboxy-ethyl)-3,5-cyclo-hexadiene-1,2-diol. Phenylpropanoate + Oxygen + NADH + H+ <=> cis-3-(Carboxy-ethyl)-3,5-cyclo-hexadiene-1,2-diol + NAD+ (R06782, EC 1.14.12.19). Catalysed by 3-phenylpropionate/trans-cinnamate dioxygenase ferredoxin reductase component: J4G78_02355.
  5-Hydroxykynurenamine <=> 4,6-Dihydroxyquinoline. 5-Hydroxykynurenamine + H2O + Oxygen <=> 4,6-Dihydroxyquinoline + Ammonia + Hydrogen peroxide + H2O (R04908, EC 1.4.3.4). Catalysed by monoamine oxidase: J4G78_03125, J4G78_13200.
  L-Selenocystathionine <=> Selenohomocysteine. L-Selenocystathionine + H2O <=> Selenohomocysteine + Ammonia + Pyruvate (R04941, EC 4.4.1.13). Catalysed by cysteine-S-conjugate beta-lyase: metC.
  Selenohomocysteine <=> L-Selenomethionine. Selenohomocysteine + 5-Methyltetrahydropteroyltri-L-glutamate <=> L-Selenomethionine + Tetrahydropteroyltri-L-glutamate (R09365, EC 2.1.1.13). Catalysed by 5-methyltetrahydrofolate--homocysteine methyltransferase: J4G78_05500, metH.
  L-Selenomethionine <=> Methaneselenol. L-Selenomethionine + H2O <=> Methaneselenol + Ammonia + 2-Oxobutanoate (R04770, EC 4.4.1.11). Catalysed by methionine-gamma-lyase: J4G78_08335.
  L-Selenomethionine <=> Selenomethionyl-tRNA(Met). ATP + L-Selenomethionine + tRNA(Met) <=> AMP + Diphosphate + Selenomethionyl-tRNA(Met) (R04773, EC 6.1.1.10). Catalysed by methionyl-tRNA synthetase: J4G78_01055.
  Guanosine 3'-phosphate <=> Guanosine. Guanosine 3'-phosphate + H2O <=> Guanosine + Orthophosphate (R02148, EC 3.1.3.6). Catalysed by 5'/3'-nucleotidase: surE.
  trans-3-Chloroallyl aldehyde <=> trans-3-Chloro-2-propene-1-ol. trans-3-Chloro-2-propene-1-ol + NAD+ <=> trans-3-Chloroallyl aldehyde + NADH + H+ (R05233, EC 1.1.1.1). Catalysed by S-(hydroxymethyl)glutathione dehydrogenase / alcohol dehydrogenase: J4G78_05110, J4G78_17065.
  trans-3-Chloro-2-propene-1-ol <=> trans-1,3-Dichloropropene. trans-1,3-Dichloropropene + H2O <=> trans-3-Chloro-2-propene-1-ol + Hydrochloric acid (R05367, EC 3.8.1.5). Catalysed by haloalkane dehalogenase: J4G78_14405.
  cis-3-Chloroallyl aldehyde <=> cis-3-Chloro-2-propene-1-ol. cis-3-Chloro-2-propene-1-ol + NAD+ <=> cis-3-Chloroallyl aldehyde + NADH + H+ (R05234, EC 1.1.1.1). Catalysed by S-(hydroxymethyl)glutathione dehydrogenase / alcohol dehydrogenase: J4G78_05110, J4G78_17065.
  cis-3-Chloro-2-propene-1-ol <=> cis-1,3-Dichloropropene. cis-1,3-Dichloropropene + H2O <=> cis-3-Chloro-2-propene-1-ol + Hydrochloric acid (R05368, EC 3.8.1.5). Catalysed by haloalkane dehalogenase: J4G78_14405.
  2-Chloroethanol <=> 1,2-Dichloroethane. 1,2-Dichloroethane + H2O <=> 2-Chloroethanol + Hydrochloric acid (R05284, EC 3.8.1.5). Catalysed by haloalkane dehalogenase: J4G78_14405.
  Chloroacetic acid <=> Glycolate. Chloroacetic acid + H2O <=> Glycolate + Hydrochloric acid (R05287, EC 3.8.1.2). Catalysed by 2-haloacid dehalogenase: J4G78_11455.
  cis-2-Chloro-4-carboxymethylenebut-2-en-1,4-olide <=> 2-Chloromaleylacetate. cis-2-Chloro-4-carboxymethylenebut-2-en-1,4-olide + H2O <=> 2-Chloromaleylacetate (R05511, EC 3.1.1.45). Catalysed by carboxymethylenebutenolidase: J4G78_10730.
  L-Allothreonine <=> Glycine. L-Allothreonine <=> Glycine + Acetaldehyde (R06171, EC 4.1.2.48). Catalysed by threonine aldolase: J4G78_08405.
  1-(1-Alkenyl)-sn-glycero-3-phosphoethanolamine <=> O-1-Alk-1-enyl-2-acyl-sn-glycero-3-phosphoethanolamine. O-1-Alk-1-enyl-2-acyl-sn-glycero-3-phosphoethanolamine + H2O <=> 1-(1-Alkenyl)-sn-glycero-3-phosphoethanolamine + Carboxylate (R07379, EC 3.1.1.4). Catalysed by TAG lipase / steryl ester hydrolase / phospholipase A2 / LPA acyltransferase: J4G78_17975.
  4-Fluoromuconolactone <=> 2-Maleylacetate. 4-Fluoromuconolactone + H2O <=> 2-Maleylacetate + Hydrofluoric acid (R08121, EC 3.1.1.45). Catalysed by carboxymethylenebutenolidase: J4G78_10730.
  Chlorophyll b <=> Chlorophyllide b. Chlorophyllide b + Phytyl diphosphate <=> Chlorophyll b + Diphosphate (R09067, EC 2.5.1.62). Catalysed by chlorophyll/bacteriochlorophyll a synthase: chlG.
  1D-chiro-Inositol <=> 1-Keto-D-chiro-inositol. 1D-chiro-Inositol + NAD+ <=> 1-Keto-D-chiro-inositol + NADH + H+ (R09951, EC 1.1.1.369). Catalysed by myo-inositol 2-dehydrogenase / D-chiro-inositol 1-dehydrogenase: J4G78_13835.
  Linamarin <=> Acetone cyanohydrin. Linamarin + H2O <=> Acetone cyanohydrin + beta-D-Glucose (R10040, EC 3.2.1.21). Catalysed by beta-glucosidase: J4G78_05880.
  (S)-2-Aminobutanoate <=> 2-Oxobutanoate. (S)-2-Aminobutanoate + 2-Oxoglutarate <=> 2-Oxobutanoate + L-Glutamate (R10991, EC 2.6.1.42). Catalysed by branched-chain amino acid aminotransferase: J4G78_01250.
  (S)-2-Aminobutanoate <=> gamma-L-Glutamyl-L-2-aminobutyrate. ATP + L-Glutamate + (S)-2-Aminobutanoate <=> ADP + Orthophosphate + gamma-L-Glutamyl-L-2-aminobutyrate (R10993, EC 6.3.2.2). Catalysed by glutamate---cysteine ligase: J4G78_08670.
  gamma-L-Glutamyl-L-2-aminobutyrate <=> Ophthalmate. ATP + gamma-L-Glutamyl-L-2-aminobutyrate + Glycine <=> ADP + Orthophosphate + Ophthalmate (R10994, EC 6.3.2.3). Catalysed by glutathione synthase: gshB.
  Acyl-[acyl-carrier protein] <=> Acyl phosphate. Acyl-[acyl-carrier protein] + Orthophosphate <=> Acyl phosphate + Acyl-carrier protein (R12240, EC 2.3.1.274). Catalysed by phosphate acyltransferase: plsX (J4G78_08800).
  Daidzin <=> Daidzein. Daidzin + H2O <=> Daidzein + beta-D-Glucose (R13051, EC 3.2.1.21). Catalysed by beta-glucosidase: J4G78_05880.
  Acyl-[acyl-carrier protein] + Malonyl-[acyl-carrier protein] <=> 3-Oxoacyl-[acyl-carrier protein] + CO2 + Acyl-carrier protein (R02768, EC 2.3.1.179). Catalysed by 3-oxoacyl-[acyl-carrier-protein] synthase II: fabF.
  1,3,4,6-Tetrachloro-1,4-cyclohexadiene + H2O <=> 2,4,5-Trichloro-2,5-cyclohexadiene-1-ol + Hydrochloric acid (R05369, EC 3.8.1.5). Catalysed by haloalkane dehalogenase: J4G78_14405.
  2,4,5-Trichloro-2,5-cyclohexadiene-1-ol + H2O <=> 2,5-Dichloro-2,5-cyclohexadiene-1,4-diol + Hydrochloric acid (R05370, EC 3.8.1.5). Catalysed by haloalkane dehalogenase: J4G78_14405.

[Other genes on the map]
  ccoN (J4G78_05375): cytochrome-c oxidase, cbb3-type subunit I [K00404; EC 7.1.1.9]
  ccoO (J4G78_05370): cytochrome c oxidase cbb3-type subunit II [K00405]
  ccoP (J4G78_05360): cytochrome c oxidase cbb3-type subunit III [K00406]
  petA (J4G78_02675): ubiquinol-cytochrome c reductase iron-sulfur subunit [K00411; EC 7.1.1.8]
  J4G78_03235: acyl-CoA desaturase [K00507; EC 1.14.19.1]
  J4G78_14110: acyl-CoA desaturase [K00507; EC 1.14.19.1]
  J4G78_13310: nuclear transport factor 2 family protein [K01822; EC 5.3.3.1]
  J4G78_17855: F0F1 ATP synthase subunit A [K02108]
  J4G78_15570: F0F1 ATP synthase subunit alpha [K02111; EC 7.1.2.2, 7.2.2.1]
  atpD (J4G78_15560): F0F1 ATP synthase subunit beta [K02112; EC 7.1.2.2, 7.2.2.1]
  ctaD (J4G78_13970): cytochrome c oxidase subunit I [K02274; EC 7.1.1.9]
  coxB (J4G78_13965): cytochrome c oxidase subunit II [K02275; EC 7.1.1.9]
  J4G78_13990: cytochrome c oxidase subunit 3 [K02276; EC 7.1.1.9]
  J4G78_15360: penicillin-binding protein 2 [K03587; EC 3.4.16.4]
  mtgA (J4G78_01750): monofunctional biosynthetic peptidoglycan transglycosylase [K03814; EC 2.4.99.28]
  J4G78_17825: FAD-dependent oxidoreductase [K03885; EC 1.6.5.9]
  J4G78_03695: PBP1A family penicillin-binding protein [K05366; EC 2.4.99.28, 3.4.16.4]
  J4G78_10850: PBP1A family penicillin-binding protein [K05366; EC 2.4.99.28, 3.4.16.4]
  J4G78_15050: PBP1A family penicillin-binding protein [K05366; EC 2.4.99.28, 3.4.16.4]
  mrdA (J4G78_02095): penicillin-binding protein 2 [K05515; EC 3.4.16.4]
  J4G78_01070: D-alanyl-D-alanine carboxypeptidase [K07258; EC 3.4.16.4]
  J4G78_07390: cytochrome c family protein [K08738]
  J4G78_12775: c-type cytochrome [K08738]

[Modules complete in this genome]
  Valine/isoleucine biosynthesis, pyruvate => valine / 2-oxobutanoate => isoleucine (M00019)
  Serine biosynthesis, glycerate-3P => serine (M00020)
  Cysteine biosynthesis, serine => cysteine (M00021)
  Shikimate pathway, phosphoenolpyruvate + erythrose-4P => chorismate (M00022)
  Tetrahydrofolate biosynthesis, GTP => THF (M00126)
  Histidine biosynthesis, PRPP => histidine (M00026)
  Ornithine biosynthesis, glutamate => ornithine (M00028)
  De novo purine biosynthesis, PRPP + glutamine => IMP (M00048)
  Adenine ribonucleotide biosynthesis, IMP => ADP,ATP (M00049)
  Guanine ribonucleotide biosynthesis, IMP => GDP,GTP (M00050)
  Pyrimidine ribonucleotide biosynthesis, UMP => UDP/UTP,CDP/CTP (M00052)
  Cytochrome c oxidase, cbb3-type (M00156)
  Deoxyribonucleotide biosynthesis, ADP/GDP/CDP/UDP => dATP/dGTP/dCTP/dUTP (M00053)
  beta-Oxidation, acyl-CoA synthesis (M00086)
  NADH:quinone oxidoreductase, prokaryotes (M00144)
  Succinate dehydrogenase, prokaryotes (M00149)
  Citrate cycle, first carbon oxidation, oxaloacetate => 2-oxoglutarate (M00010)
  Citrate cycle, second carbon oxidation, 2-oxoglutarate => oxaloacetate (M00011)
  Glyoxylate cycle (M00012)
  PRPP biosynthesis, ribose-5P => PRPP (M00005)
  NAD biosynthesis, aspartate => quinolinate => NAD (M00115)
  Glutathione biosynthesis, glutamate => glutathione (M00118)
  Pentose phosphate pathway, non-oxidative phase, fructose-6P => ribose-5P (M00007)
  Entner-Doudoroff pathway, glucose-6P => glyceraldehyde-3P + pyruvate (M00008)
  Citrate cycle (TCA cycle, Krebs cycle) (M00009)
  Proline biosynthesis, glutamate => proline (M00015)
  Lysine biosynthesis, succinyl-DAP pathway, aspartate => lysine (M00016)
  Threonine biosynthesis, aspartate => homoserine => threonine (M00018)
  Coenzyme A biosynthesis, pantothenate => CoA (M00120)
  Biotin biosynthesis, pimeloyl-ACP/CoA => biotin (M00123)
  Lycopene biosynthesis, geranylgeranyl-PP => lycopene (M00097)
  Acylglycerol degradation (M00098)
  Propanoyl-CoA metabolism, propanoyl-CoA => succinyl-CoA (M00741)
  Cytochrome bc1 complex respiratory unit (M00151)
  Cytochrome c oxidase, prokaryotes (M00155)
  Glycine cleavage system (M00621)
  Galactose degradation, Leloir pathway, galactose => alpha-D-glucose-1P (M00632)
  UDP-Gal biosynthesis, Gal => UDP-Gal (M00554)
  Isoleucine biosynthesis, threonine => 2-oxobutanoate => isoleucine (M00570)
  F-type ATPase, prokaryotes and chloroplasts (M00157)
  Leucine biosynthesis, 2-oxoisovalerate => 2-oxoisocaproate (M00432)
  Fatty acid biosynthesis, initiation (M00082)
  Fatty acid biosynthesis, elongation (M00083)
  CAM (Crassulacean acid metabolism), dark (M00168)
  Pyruvate oxidation, pyruvate => acetyl-CoA (M00307)
  beta-Oxidation (M00087)
  Phosphatidylcholine (PC) biosynthesis, PE => PC (M00091)
  Phosphatidylethanolamine (PE) biosynthesis, PA => PS => PE (M00093)
  CAM (Crassulacean acid metabolism), light (M00169)
  Arginine biosynthesis, ornithine => arginine (M00844)
  Lipoic acid biosynthesis, plants and bacteria, octanoyl-ACP => dihydrolipoyl-E2/H (M00881)
  Molybdenum cofactor biosynthesis, GTP => molybdenum cofactor (M00880)
  Pyrimidine deoxyribonucleotide biosynthesis, UDP => dTTP (M00938)
  Proline degradation, proline => glutamate (M00970)
  UDP-GlcNAc biosynthesis, prokaryotes, Fru-6P => UDP-GlcNAc (M00909)
  UDP-MurNAc biosynthesis, Fru-6P => UDP-MurNAc (M00995)
  UDP-GalNAcA biosynthesis, UDP-GlcNAc => UDP-GalNAcA (M01036)
  Spirilloxanthin biosynthesis, bacteria, lycopene => spirilloxanthin (M01039)
  UDP-GlcA/GalA biosynthesis, UDP-Glc => UDP-GlcA => UDP-GalA (M00999)
  GDP-D-Rha4N biosynthesis, Fru-6P => GDP-D-Rha4N (M01006)
  UDP-ManNAcA biosynthesis, UDP-GlcNAc => UDP-ManNAcA (M01014)
  Zeaxanthin biosynthesis, lycopene => beta-carotene => zeaxanthin (M01045)
  GDP-Man biosynthesis, Fru-6P => GDP-Man (M01000)
